A KEGG organism pathway
Organism: Streptococcus thermophilus S9 (Prokaryotes > Bacteria > Bacilli > Streptococcus)
The steps and any description are KEGG's general ones. This genome's genes are matched to them by orthology.

Reaction sequence 1
1. D-Fructose 6-phosphate => D-Glucosamine 6-phosphate. L-Glutamine + D-Fructose 6-phosphate <=> L-Glutamate + D-Glucosamine 6-phosphate (R00768, EC 2.6.1.16). Catalysed by glutamine---fructose-6-phosphate transaminase (isomerizing): AVT04_00715.
2. D-Glucosamine 6-phosphate => alpha-D-Glucosamine 1-phosphate. alpha-D-Glucosamine 1-phosphate <=> D-Glucosamine 6-phosphate (R02060, EC 5.4.2.10). Catalysed by phosphoglucosamine mutase: glmM (AVT04_08600).
3. alpha-D-Glucosamine 1-phosphate => N-Acetyl-alpha-D-glucosamine 1-phosphate. Acetyl-CoA + alpha-D-Glucosamine 1-phosphate <=> CoA + N-Acetyl-alpha-D-glucosamine 1-phosphate (R05332, EC 2.3.1.157). Catalysed by bifunctional UDP-N-acetylglucosamine pyrophosphorylase / glucosamine-1-phosphate N-acetyltransferase: glmU (AVT04_02115).
4. N-Acetyl-alpha-D-glucosamine 1-phosphate => UDP-N-acetyl-alpha-D-glucosamine. UTP + N-Acetyl-alpha-D-glucosamine 1-phosphate <=> Diphosphate + UDP-N-acetyl-alpha-D-glucosamine (R00416, EC 2.7.7.23). Catalysed by bifunctional UDP-N-acetylglucosamine pyrophosphorylase / glucosamine-1-phosphate N-acetyltransferase: glmU.
5. UDP-N-acetyl-alpha-D-glucosamine => UDP-N-acetyl-3-(1-carboxyvinyl)-D-glucosamine. Phosphoenolpyruvate + UDP-N-acetyl-alpha-D-glucosamine <=> UDP-N-acetyl-3-(1-carboxyvinyl)-D-glucosamine + Orthophosphate (R00660, EC 2.5.1.7). Catalysed by UDP-N-acetylglucosamine 1-carboxyvinyltransferase: AVT04_00010, AVT04_07215, AVT04_09015.
6. UDP-N-acetyl-3-(1-carboxyvinyl)-D-glucosamine => UDP-N-acetylmuramate. UDP-N-acetylmuramate + NAD+ <=> UDP-N-acetyl-3-(1-carboxyvinyl)-D-glucosamine + NADH + H+ (R03191, EC 1.3.1.98). Catalysed by UDP-N-acetylmuramate dehydrogenase: murB (AVT04_07320). Alternatively: UDP-N-acetylmuramate + NADP+ <=> UDP-N-acetyl-3-(1-carboxyvinyl)-D-glucosamine + NADPH + H+ (R03192, EC 1.3.1.98). Catalysed by UDP-N-acetylmuramate dehydrogenase: murB.

Reaction sequence 2
1. D-Glucose 1-phosphate => dTDP-glucose. dTTP + D-Glucose 1-phosphate <=> Diphosphate + dTDP-glucose (R02328, EC 2.7.7.24). Catalysed by glucose-1-phosphate thymidylyltransferase: AVT04_08630.
2. dTDP-glucose => dTDP-4-oxo-6-deoxy-D-glucose. dTDP-glucose <=> dTDP-4-oxo-6-deoxy-D-glucose + H2O (R06513, EC 4.2.1.46). Catalysed by dTDP-glucose 4,6-dehydratase: AVT04_08640.
3. dTDP-4-oxo-6-deoxy-D-glucose <=> dTDP-4-dehydro-beta-L-rhamnose (R06514, EC 5.1.3.13). Catalysed by dTDP-4-dehydrorhamnose 3,5-epimerase: AVT04_08635.
4. dTDP-4-dehydro-beta-L-rhamnose => dTDP-L-rhamnose. dTDP-L-rhamnose + NADP+ <=> dTDP-4-dehydro-beta-L-rhamnose + NADPH + H+ (R02777, EC 1.1.1.133). Catalysed by dTDP-4-dehydrorhamnose reductase: AVT04_07580.

Reaction sequence 3
1. alpha-D-Glucose => alpha-D-Glucose 6-phosphate. ATP + alpha-D-Glucose <=> ADP + alpha-D-Glucose 6-phosphate (R01786, EC 2.7.1.2). Catalysed by glucokinase: AVT04_01300.
2. alpha-D-Glucose 6-phosphate => D-Glucose 1-phosphate. D-Glucose 1-phosphate <=> alpha-D-Glucose 6-phosphate (R00959, EC 5.4.2.2). Catalysed by phosphoglucomutase: AVT04_01070.
3. D-Glucose 1-phosphate => UDP-glucose. UTP + D-Glucose 1-phosphate <=> Diphosphate + UDP-glucose (R00289, EC 2.7.7.9). Catalysed by UTP--glucose-1-phosphate uridylyltransferase: AVT04_05910.

Reaction sequence 4
1. alpha-D-Galactose => alpha-D-Galactose 1-phosphate. ATP + alpha-D-Galactose <=> ADP + alpha-D-Galactose 1-phosphate (R01092, EC 2.7.1.6). Catalysed by galactokinase: AVT04_07925.
2. alpha-D-Galactose 1-phosphate => UDP-alpha-D-galactose. UDP-glucose + alpha-D-Galactose 1-phosphate <=> D-Glucose 1-phosphate + UDP-alpha-D-galactose (R00955, EC 2.7.7.12). Catalysed by UDPglucose--hexose-1-phosphate uridylyltransferase: AVT04_07930.

Further reactions
- D-Fructose 6-phosphate <=> D-Mannose 6-phosphate. D-Mannose 6-phosphate <=> D-Fructose 6-phosphate (R00772, EC 5.3.1.8). Catalysed by mannose-6-phosphate isomerase: AVT04_06410.
- UDP-glucose <=> UDP-alpha-D-galactose (R00291, EC 5.1.3.2). Catalysed by UDP-glucose 4-epimerase: AVT04_07935, AVT04_09005.
- alpha-D-Glucose 6-phosphate <=> D-Fructose 6-phosphate (R13199, EC 5.3.1.9). Catalysed by glucose-6-phosphate isomerase: pgi (AVT04_03835).
- D-Fructose => D-Fructose 6-phosphate. ATP + D-Fructose <=> ADP + D-Fructose 6-phosphate (R00760, EC 2.7.1.4). Catalysed by fructokinase: AVT04_06405.

Name of this pathway: Biosynthesis of nucleotide sugars - Streptococcus thermophilus S9
KEGG pathway sths01250
Class: Pathway map

Modules complete in this genome
- UDP-Glc biosynthesis, Glc => UDP-Glc (M00549)
- UDP-Gal biosynthesis, Gal => UDP-Gal (M00554)
- dTDP-L-Rha biosynthesis, Glc-1P => dTDP-L-Rha (M00793)
- UDP-GlcNAc biosynthesis, prokaryotes, Fru-6P => UDP-GlcNAc (M00909)
- UDP-MurNAc biosynthesis, Fru-6P => UDP-MurNAc (M00995)
